A KEGG organism pathway
Organism: Streptomyces sp. CdTB01 (Prokaryotes > Bacteria > Actinomycetota > Streptomyces)
Projected from a reference pathway through KEGG orthologs, so not all of it need apply to this organism.

[Reactions]
* 2-Chloromaleylacetate => 2-Maleylacetate. 2-Chloromaleylacetate + NADH <=> 2-Maleylacetate + NAD+ + Cl- (R05355, EC 1.3.1.32). Catalysed by maleylacetate reductase: AS200_08360.
* Benzene-1,2,4-triol => 2-Maleylacetate. Benzene-1,2,4-triol + Oxygen <=> 2-Maleylacetate (R03891, EC 1.13.11.37). Catalysed by hydroxyquinol 1,2-dioxygenase: AS200_08365.
* 2,5-Dichloro-4-oxohex-2-enedioate => 2-Chloro-3-oxoadipate. 2,5-Dichloro-4-oxohex-2-enedioate + 2 NADH + 2 H+ <=> 2-Chloro-3-oxoadipate + Hydrochloric acid + 2 NAD+ (R06848, EC 1.3.1.32). Catalysed by maleylacetate reductase: AS200_08360.
* Chloroacetic acid => Glycolate. Chloroacetic acid + H2O <=> Glycolate + Hydrochloric acid (R05287, EC 3.8.1.2, 3.8.1.3). Catalysed by 2-haloacid dehalogenase: AS200_42240; haloacetate dehalogenase: AS200_02280, AS200_41655.
* 2,4-Dichlorophenol => 3,5-Dichlorocatechol. 2,4-Dichlorophenol + Oxygen + NADPH + H+ <=> 3,5-Dichlorocatechol + NADP+ + H2O (R03997, EC 1.14.13.20). Catalysed by 2,4-dichlorophenol 6-monooxygenase: AS200_01245, AS200_38910.
* 4-Chlorophenol => 4-Chlorocatechol. 4-Chlorophenol + Oxygen + NADPH + H+ <=> 4-Chlorocatechol + NADP+ + H2O (R05441, EC 1.14.13.20). Catalysed by 2,4-dichlorophenol 6-monooxygenase: AS200_01245, AS200_38910.
* 2,3,5-Trichloromaleylacetate => 2,4-Dichloro-3-oxoadipate. 2,3,5-Trichloromaleylacetate + 2 NADH + 2 H+ <=> 2,4-Dichloro-3-oxoadipate + 2 NAD+ + Hydrochloric acid (R09137, EC 1.3.1.32). Catalysed by maleylacetate reductase: AS200_08360.
* 2,3,5-Trichloromaleylacetate => 2,4-Dichloro-3-oxoadipate. 2,3,5-Trichloromaleylacetate + 2 NADPH + 2 H+ <=> 2,4-Dichloro-3-oxoadipate + 2 NADP+ + Hydrochloric acid (R09138, EC 1.3.1.32). Catalysed by maleylacetate reductase: AS200_08360.

The pathway described above: Chlorocyclohexane and chlorobenzene degradation - Streptomyces sp. CdTB01
KEGG pathway scx00361
Class: Metabolism > Xenobiotics biodegradation and metabolism
